One subsystem of Gut microbiome atlas model msp_0138, a genome-scale metabolic model of Bifidobacterium pseudocatenulatum (metagenomic species pangenome msp_0138): 10 reactions.
The model file names no subsystems; reactions are grouped by the subsystem or pathway that their identifiers have in BiGG, VMH, KEGG or MetaCyc, so a group may be only a fragment of its pathway.

reaction | equation | compartment | EC | gene rule | PMID
UDP-N-acetylmuramoyl-L-alanyl-D-glutamyl-L-lysine:alanyl-D-alanine | ATP + Ala-Ala + UDP-N-acetylmuramoyl-L-alanyl-D-glutamyl-L-lysine -> ADP + Phosphate + H+ + UDP-N-acetylmuramoyl-L-alanyl-D-glutamyl-L-lysyl-D-alanyl-D-alanine | cytosol | 6.3.2.10 | - | -
UDP-N-acetylmuramoyl-L-alanyl-D-glutamyl-L-lysine:alanyl-D-alanine | ATP + Ala-Ala + UDP-N-acetylmuramoyl-L-alanyl-gamma-D-glutamyl-L-lysine -> ADP + Phosphate + H+ + UDPMurAc(oyl-L-Ala-D-gamma-Glu-L-Lys-D-Ala-D-Ala) | cytosol | 6.3.2.10 | - | -
UDPMurAc(oyl-L-Ala-D-gamma-Glu-L-Lys-D-Ala-D-Ala):undecaprenyl- | Undecaprenylphosphate + UDPMurAc(oyl-L-Ala-D-gamma-Glu-L-Lys-D-Ala-D-Ala) <-> UMP + MurAc(oyl-L-Ala-D-gamma-Glu-L-Lys-D-Ala-D-Ala)-diphospho- undecaprenol | cytosol | 2.7.8.13 | - | -
UDPMurAc(oyl-L-Ala-D-gamma-Glu-L-Lys-D-Ala-D-Ala):undecaprenyl- | Undecaprenylphosphate + UDP-N-acetylmuramoyl-L-alanyl-D-glutamyl-6-carboxy-L-lysyl-D-alanyl- D-alanine <-> UMP + Undecaprenyl-diphospho-N-acetylmuramoyl-L-alanyl-D-glutamyl-meso-2-6-diaminopimeloyl-D-alanyl-D-alanine | cytosol | 2.7.8.13 | - | -
UDP-N-acetylglucosamine-N-acetylmuramyl-(pentapeptide)pyrophosphoryl-undecaprenol N-acetylglucosamine transferase | UDP-N-acetylglucosamine + Undecaprenyl-diphospho-N-acetylmuramoyl-L-alanyl-D-glutamyl-meso-2-6-diaminopimeloyl-D-alanyl-D-alanine <-> UDP + Undecaprenyl-diphospho-N-acetylmuramoyl--N-acetylglucosamine-L-ala-D-glu-meso-2-6-diaminopimeloyl-D-ala-D-ala | cytosol | 2.4.1.227 | - | -
UDP-N-acetylglucosamine-N-acetylmuramyl-(pentapeptide)pyrophosphoryl-undecaprenol N-acetylglucosamine transferase | UDP-N-acetylglucosamine + MurAc(oyl-L-Ala-D-gamma-Glu-L-Lys-D-Ala-D-Ala)-diphospho- undecaprenol <-> UDP + Undecaprenyl-diphospho-N-acetylmuramoyl-(N-acetylglucosamine)-L-alanyl-gamma-D-glutamyl-L-lysyl-D-alanyl-D-alanine | cytosol | 2.4.1.227 | - | -
Undecaprenyl-diphospho-N-acetylmuramoyl-(N-acetylglucosamine)- | ATP + NH3 + Undecaprenyl-diphospho-N-acetylmuramoyl-(N-acetylglucosamine)-L-alanyl-gamma-D-glutamyl-L-lysyl-D-alanyl-D-alanine -> ADP + Phosphate + H+ + Undecaprenyl-diphospho-N-acetylmuramoyl-(N-acetylglucosamine)-L-alanyl-D-isoglutaminyl-L-lysyl-D-alanyl-D-alanine | cytosol | 6.3.1.2 | - | -
L-alanyl-tRNA:undecaprenyl-diphospho-N-acetylmuramoyl-(N-acetylglucosamine)-L-alanyl-gamma-D-glutamyl-L-lysyl-D-alanyl-D-alanine N6-alanyltransferase | Undecaprenyl-diphospho-N-acetylmuramoyl-(N-acetylglucosamine)-L-alanyl-gamma-D-glutamyl-L-lysyl-D-alanyl-D-alanine + L-Alanyl-tRNA <-> tRNA(Ala) + Undecaprenyl-diphospho-N-acetylmuramoyl-(N-acetylglucosamine)-L-alanyl-gamma-D-glutamyl-L-lysyl-(L-alanyl)-D-alanyl-D-alanine | cytosol | 2.3.2.10 | - | -
L-alanyl-tRNA:undecaprenyl-diphospho-N-acetylmuramoyl-(N-acetylglucosamine)-L-alanyl-gamma-D-glutamyl-L-lysyl-(L-alanyl)-D-alanyl-D-alanine alanyltransferase | L-Alanyl-tRNA + Undecaprenyl-diphospho-N-acetylmuramoyl-(N-acetylglucosamine)-L-alanyl-gamma-D-glutamyl-L-lysyl-(L-alanyl)-D-alanyl-D-alanine <-> tRNA(Ala) + Undecaprenyl-diphospho-N-acetylmuramoyl-(N-acetylglucosamine)-L-alanyl-gamma-D-glutamyl-L-lysyl-(L-alanyl-L-alanyl)-D-alanyl-D-alanine | cytosol | 2.3.2.- | - | -
Undecaprenyl-diphosphate phosphohydrolase | H2O + Bactoprenyl diphosphate -> Phosphate + H+ + Undecaprenylphosphate | cytosol | 3.6.1.27 | - | -

Subsystem: Peptidoglycan biosynthesis